Fatty acid synthesis in Lactobacillus johnsonii DPC 6026
Subsystem of AGORA 1.03 Lactobacillus johnsonii DPC 6026, a genome-scale metabolic model of Lactobacillus johnsonii DPC 6026. It holds 87 reactions and 1 gene.

1. 10-methyl-3-oxo-undecanoyl-ACPNADP+ oxidoreductase
   10-methyl-3-oxo-undecanoyl-ACP + H+ + NADPH <=> 10-methyl-3-hydroxy-undecanoyl-ACP + NADP+  (cytosol)
   Genes: 909954.6.peg.1381

2. 12-methyl-3-oxo-tridecanoyl-ACPNADP+ oxidoreductase
   12-methyl-3-oxo-tridecanoyl-ACP + H+ + NADPH <=> 12-methyl-3-hydroxy-tridecanoyl-ACP + NADP+  (cytosol)
   Genes: 909954.6.peg.1381

3. 14-methyl-3-oxo-pentadecanoyl-ACPNADP+ oxidoreductase
   14-methyl-3-oxo-pentadecanoyl-ACP + H+ + NADPH <=> 14-methyl-3-hydroxy-pentadecanoyl-ACP + NADP+  (cytosol)
   Genes: 909954.6.peg.1381

4. 4-methyl-3-oxo-pentanoyl-ACPNADP+ oxidoreductase
   4-methyl-3-oxo-pentanoyl-ACP + H+ + NADPH <=> 4-methyl-3-hydroxy-pentanoyl-ACP + NADP+  (cytosol)
   Genes: 909954.6.peg.1381

5. 6-methyl-3-oxo-heptanoyl-ACPNADP+ oxidoreductase
   6-methyl-3-oxo-heptanoyl-ACP + H+ + NADPH <=> 6-methyl-3-hydroxy-heptanoyl-ACP + NADP+  (cytosol)
   Genes: 909954.6.peg.1381

6. 8-methyl-3-oxo-nonanoyl-ACPNADP+ oxidoreductase
   8-methyl-3-oxo-nonanoyl-ACP + H+ + NADPH <=> 8-methyl-3-hydroxy-nonanoyl-ACP + NADP+  (cytosol)
   Genes: 909954.6.peg.1381

7. 3-methylbutanoyl-ACPmalonyl-[acyl-carrier-protein] C-acyltransferase (decarboxylating)
   3-methylbutanoyl-ACP,isovaleryl-ACP + H+ + Malonyl-[acyl-carrier protein] => 5-methyl-3-oxo-hexanoyl-ACP + acyl carrier protein + CO2  (cytosol)

8. 5-methyl-3-oxo-hexanoyl-ACPNADP+ oxidoreductase
   5-methyl-3-oxo-hexanoyl-ACP + H+ + NADPH <=> 5-methyl-3-hydroxy-hexanoyl-ACP + NADP+  (cytosol)
   Genes: 909954.6.peg.1381

9. 5-methyl-3-hydroxy-hexanoyl-ACP hydro-lyase
   5-methyl-3-hydroxy-hexanoyl-ACP => 5-methyl-trans-hex-2-enoyl-ACP + H2O  (cytosol)

10. 5-methyl-trans-hex-2-enoyl-ACPNAD+ oxidoreductase (A-specific)
   5-methyl-trans-hex-2-enoyl-ACP + H+ + NADH => 5-methyl-hexanoyl-ACP + NAD+  (cytosol)

11. 5-methyl-hexanoyl-ACPmalonyl-[acyl-carrier-protein] C-acyltransferase (decarboxylating)
   5-methyl-hexanoyl-ACP + H+ + Malonyl-[acyl-carrier protein] => 7-methyl-3-oxo-octanoyl-ACP + acyl carrier protein + CO2  (cytosol)

12. 7-methyl-3-oxo-octanoyl-ACPNADP+ oxidoreductase
   7-methyl-3-oxo-octanoyl-ACP + H+ + NADPH <=> 7-methyl-3-hydroxy-octanoyl-ACP + NADP+  (cytosol)
   Genes: 909954.6.peg.1381

13. 7-methyl-3-hydroxy-octanoyl-ACP hydro-lyase
   7-methyl-3-hydroxy-octanoyl-ACP => 7-methyl-trans-oct-2-enoyl-ACP + H2O  (cytosol)

14. 7-methyl-trans-oct-2-enoyl-ACPNAD+ oxidoreductase (A-specific)
   7-methyl-trans-oct-2-enoyl-ACP + H+ + NADH => 7-methyl-octanoyl-ACP + NAD+  (cytosol)

15. 7-methyl-octanoyl-ACPmalonyl-[acyl-carrier-protein] C-acyltransferase (decarboxylating)
   7-methyl-octanoyl-ACP + H+ + Malonyl-[acyl-carrier protein] => 9-methyl-3-oxo-decanoyl-ACP + acyl carrier protein + CO2  (cytosol)

16. 9-methyl-3-oxo-decanoyl-ACPNADP+ oxidoreductase
   9-methyl-3-oxo-decanoyl-ACP + H+ + NADPH <=> 9-methyl-3-hydroxy-decanoyl-ACP + NADP+  (cytosol)
   Genes: 909954.6.peg.1381

17. 9-methyl-3-hydroxy-decanoyl-ACP hydro-lyase
   9-methyl-3-hydroxy-decanoyl-ACP => 9-methyl-trans-dec-2-enoyl-ACP + H2O  (cytosol)

18. 9mtdec2eACP[c][e]:nad[c]P+ oxidoreductase (A-specific
   9-methyl-trans-dec-2-enoyl-ACP + H+ + NADPH => 9-methyl-decanoyl-ACP + NADP+  (cytosol)

19. 9-methyl-decanoyl-ACPmalonyl-[acyl-carrier-protein] C-acyltransferase (decarboxylating)
   9-methyl-decanoyl-ACP + H+ + Malonyl-[acyl-carrier protein] => 11-methyl-3-oxo-dodecanoyl-ACP + acyl carrier protein + CO2  (cytosol)

20. 11-methyl-3-oxo-dodecanoyl-ACPNADP+ oxidoreductase
   11-methyl-3-oxo-dodecanoyl-ACP + H+ + NADPH <=> 11-methyl-3-hydroxy-dodecanoyl-ACP + NADP+  (cytosol)
   Genes: 909954.6.peg.1381

21. 11-methyl-3-hydroxy-dodecanoyl-ACP hydro-lyase
   11-methyl-3-hydroxy-dodecanoyl-ACP => 11-methyl-trans-dodec-2-enoyl-ACP + H2O  (cytosol)

22. 11-methyl-trans-dodec-2-enoyl-ACPNAD+ oxidoreductase (A-specific)
   11-methyl-trans-dodec-2-enoyl-ACP + H+ + NADH => 11-methyl-dodecanoyl-ACP + NAD+  (cytosol)

23. 11-methyl-dodecanoyl-ACPmalonyl-[acyl-carrier-protein] C-acyltransferase (decarboxylating)
   11-methyl-dodecanoyl-ACP + H+ + Malonyl-[acyl-carrier protein] => 13-methyl-3-oxo-tetra-decanoyl-ACP + acyl carrier protein + CO2  (cytosol)

24. 13-methyl-3-oxo-tetra-decanoyl-ACPNADP+ oxidoreductase
   13-methyl-3-oxo-tetra-decanoyl-ACP + H+ + NADPH <=> 13-methyl-3-hydroxy-tetra-decanoyl-ACP + NADP+  (cytosol)
   Genes: 909954.6.peg.1381

25. 13-methyl-3-hydroxy-tetra-decanoyl-ACP hydro-lyase
   13-methyl-3-hydroxy-tetra-decanoyl-ACP => 13-methyl-trans-tetra-dec-2-enoyl-ACP + H2O  (cytosol)

26. 13-methyl-trans-tetra-dec-2-enoyl-ACPNAD+ oxidoreductase (A-specific)
   13-methyl-trans-tetra-dec-2-enoyl-ACP + H+ + NADH => 13-methyl-tetra-decanoyl-ACP + NAD+  (cytosol)

27. 13-methyl-tetra-decanoyl-ACPmalonyl-[acyl-carrier-protein] C-acyltransferase (decarboxylating)
   13-methyl-tetra-decanoyl-ACP + H+ + Malonyl-[acyl-carrier protein] => 15-methyl-3-oxo-hexa-decanoyl-ACP + acyl carrier protein + CO2  (cytosol)

28. 15-methyl-3-oxo-hexa-decanoyl-ACPNADP+ oxidoreductase
   15-methyl-3-oxo-hexa-decanoyl-ACP + H+ + NADPH <=> 15-methyl-3-hydroxy-hexa-decanoyl-ACP + NADP+  (cytosol)
   Genes: 909954.6.peg.1381

29. 15-methyl-3-hydroxy-hexa-decanoyl-ACP hydro-lyase
   15-methyl-3-hydroxy-hexa-decanoyl-ACP => 15-methyl-trans-hexa-dec-2-enoyl-ACP + H2O  (cytosol)

30. 15-methyl-trans-hexa-dec-2-enoyl-ACPNAD+ oxidoreductase (A-specific)
   15-methyl-trans-hexa-dec-2-enoyl-ACP + H+ + NADH => 15-methyl-hexa-decanoyl-ACP + NAD+  (cytosol)

31. acyl-[acyl-carrier-protein] synthetase  (n-C12:0), EC 6.2.1.
   acyl carrier protein + ATP + laurate => AMP + Dodecanoyl-ACP (n-C12:0ACP) + Diphosphate  (cytosol)

32. 3-oxoacyl-[acyl-carrier-protein] synthase (n-C14:0), EC 2.3.1.86
   Dodecanoyl-ACP (n-C12:0ACP) + H+ + Malonyl-[acyl-carrier protein] => 3-Oxotetradecanoyl-[acyl-carrier protein] + acyl carrier protein + CO2  (cytosol)

33. 3-oxoacyl-[acyl-carrier-protein] reductase (n-C14:0), EC 1.1.1.100, 2.3.1.-, 2.3.1.85
   3-Oxotetradecanoyl-[acyl-carrier protein] + H+ + NADPH <=> (R)-3-Hydroxytetradecanoyl-[acyl-carrier protein] + NADP+  (cytosol)
   Genes: 909954.6.peg.1381

34. 3-hydroxyacyl-[acyl-carrier-protein] dehydratase (n-C14:0), EC 2.3.1.-, 2.3.1.85, 2.3.1.86
   (R)-3-Hydroxytetradecanoyl-[acyl-carrier protein] => H2O + trans-Tetradec-2-enoyl-[acyl-carrier protein]  (cytosol)

35. enoyl-[acyl-carrier-protein] reductase (NADH) (n-C14:0), EC 2.3.1.-
   H+ + NADH + trans-Tetradec-2-enoyl-[acyl-carrier protein] => Myristoyl-ACP (n-C14:0ACP) + NAD+  (cytosol)

36. 3-oxoacyl-[acyl-carrier-protein] synthase (n-C16:0), EC 2.3.1.86
   H+ + Malonyl-[acyl-carrier protein] + Myristoyl-ACP (n-C14:0ACP) => 3-Oxohexadecanoyl-[acyl-carrier protein] + acyl carrier protein + CO2  (cytosol)

37. 3-oxoacyl-[acyl-carrier-protein] reductase (n-C16:0), EC 1.1.1.100, 2.3.1.-, 2.3.1.85
   3-Oxohexadecanoyl-[acyl-carrier protein] + H+ + NADPH <=> R-3-hydroxypalmitoyl-[acyl-carrier protein] + NADP+  (cytosol)
   Genes: 909954.6.peg.1381

38. 3-hydroxyacyl-[acyl-carrier-protein] dehydratase (n-C16:0), EC 2.3.1.-, 2.3.1.85, 2.3.1.86
   R-3-hydroxypalmitoyl-[acyl-carrier protein] => H2O + trans-Hexadec-2-enoyl-[acyl-carrier protein]  (cytosol)

39. enoyl-[acyl-carrier-protein] reductase (NADH) (n-C16:0), EC 1.3.1.9
   H+ + NADH + trans-Hexadec-2-enoyl-[acyl-carrier protein] => NAD+ + Palmitoyl-ACP (n-C16:0ACP)  (cytosol)

40. 3-oxoacyl-[acyl-carrier-protein] synthase (n-C18:0), EC 2.3.1.41
   H+ + Malonyl-[acyl-carrier protein] + Palmitoyl-ACP (n-C16:0ACP) => 3-Oxooctadecanoyl-[acyl-carrier protein] + acyl carrier protein + CO2  (cytosol)

41. 3-oxoacyl-[acyl-carrier-protein] reductase (n-C18:0), EC 1.1.1.100
   3-Oxooctadecanoyl-[acyl-carrier protein] + H+ + NADPH <=> (R)-3-Hydroxyoctadecanoyl-[acyl-carrier protein] + NADP+  (cytosol)
   Genes: 909954.6.peg.1381

42. 3-hydroxyacyl-[acyl-carrier-protein] dehydratase (n-C18:0), EC 2.3.1.-, 4.2.1.-, 4.2.1.61
   (R)-3-Hydroxyoctadecanoyl-[acyl-carrier protein] => H2O + trans-octadec-2-enoyl-[acyl-carrier protein]  (cytosol)

43. enoyl-[acyl-carrier-protein] reductase (NADH) (n-C18:0), EC 1.3.1.9
   H+ + NADH + trans-octadec-2-enoyl-[acyl-carrier protein] => NAD+ + Octadecanoyl-ACP (n-C18:0ACP)  (cytosol)

44. 4-methyl-3-oxo-hexanoyl-ACPmalonyl-[acyl-carrier-protein] C-acyltransferase (decarboxylating)
   2-methylbutanoyl-ACP,2-methylbutyryl-ACP + H+ + Malonyl-[acyl-carrier protein] => 4-methyl-3-oxo-hexanoyl-ACP + acyl carrier protein + CO2  (cytosol)

45. 4-methyl-3-oxo-hexanoyl-ACPNADP+ oxidoreductase
   4-methyl-3-oxo-hexanoyl-ACP + H+ + NADPH <=> 4-methyl-3-hydroxy-hexanoyl-ACP + NADP+  (cytosol)
   Genes: 909954.6.peg.1381

46. 4-methyl-3-hydroxy-hexanoyl-ACP hydro-lyase
   4-methyl-3-hydroxy-hexanoyl-ACP => 4-methyl-trans-hex-2-enoyl-ACP + H2O  (cytosol)

47. 4-methyl-trans-hex-2-enoyl-ACPNAD+ oxidoreductase (A-specific)
   4-methyl-trans-hex-2-enoyl-ACP + H+ + NADH => 4-methyl-hexanoyl-ACP + NAD+  (cytosol)

48. 4-methyl-hexanoyl-ACPmalonyl-[acyl-carrier-protein] C-acyltransferase (decarboxylating)
   4-methyl-hexanoyl-ACP + H+ + Malonyl-[acyl-carrier protein] => 6-methyl-3-oxo-octanoyl-ACP + acyl carrier protein + CO2  (cytosol)

49. 6-methyl-3-oxo-octanoyl-ACPNADP+ oxidoreductase
   6-methyl-3-oxo-octanoyl-ACP + H+ + NADPH <=> 6-methyl-3-hydroxy-octanoyl-ACP + NADP+  (cytosol)
   Genes: 909954.6.peg.1381

50. 6-methyl-3-hydroxy-octanoyl-ACP hydro-lyase
   6-methyl-3-hydroxy-octanoyl-ACP => 6-methyl-trans-oct-2-enoyl-ACP + H2O  (cytosol)

51. 6mtoct2eACP[c][e]:nad[c]P+ oxidoreductase (A-specific)
   6-methyl-trans-oct-2-enoyl-ACP + H+ + NADPH => 6-methyl-octanoyl-ACP + NADP+  (cytosol)

52. 6-methyl-octanoyl-ACPmalonyl-[acyl-carrier-protein] C-acyltransferase (decarboxylating)
   6-methyl-octanoyl-ACP + H+ + Malonyl-[acyl-carrier protein] => 8-methyl-3-oxo-decanoyl-ACP + acyl carrier protein + CO2  (cytosol)

53. 8-methyl-3-oxo-decanoyl-ACPNADP+ oxidoreductase
   8-methyl-3-oxo-decanoyl-ACP + H+ + NADPH <=> 8-methyl-3-hydroxy-decanoyl-ACP + NADP+  (cytosol)
   Genes: 909954.6.peg.1381

54. 8-methyl-3-hydroxy-decanoyl-ACP hydro-lyase
   8-methyl-3-hydroxy-decanoyl-ACP => 8-methyl-trans-dec-2-enoyl-ACP + H2O  (cytosol)

55. 8-methyl-trans-dec-2-enoyl-ACPNAD+ oxidoreductase (A-specific)
   8-methyl-trans-dec-2-enoyl-ACP + H+ + NADH => 8-methyl-decanoyl-ACP + NAD+  (cytosol)

56. 8-methyl-decanoyl-ACPmalonyl-[acyl-carrier-protein] C-acyltransferase (decarboxylating)
   8-methyl-decanoyl-ACP + H+ + Malonyl-[acyl-carrier protein] => 10-methyl-3-oxo-dodecanoyl-ACP + acyl carrier protein + CO2  (cytosol)

57. 10-methyl-3-oxo-dodecanoyl-ACPNADP+ oxidoreductase
   10-methyl-3-oxo-dodecanoyl-ACP + H+ + NADPH <=> 10-methyl-3-hydroxy-dodecanoyl-ACP + NADP+  (cytosol)
   Genes: 909954.6.peg.1381

58. 10-methyl-3-hydroxy-dodecanoyl-ACP hydro-lyase
   10-methyl-3-hydroxy-dodecanoyl-ACP => 10-methyl-trans-dodec-2-enoyl-ACP + H2O  (cytosol)

59. 10-methyl-trans-dodec-2-enoyl-ACPNAD+ oxidoreductase (A-specific)
   10-methyl-trans-dodec-2-enoyl-ACP + H+ + NADH => 10-methyl-dodecanoyl-ACP + NAD+  (cytosol)

60. 10-methyl-dodecanoyl-ACPmalonyl-[acyl-carrier-protein] C-acyltransferase (decarboxylating)
   10-methyl-dodecanoyl-ACP + H+ + Malonyl-[acyl-carrier protein] => 12-methyl-3-oxo-tetra-decanoyl-ACP + acyl carrier protein + CO2  (cytosol)

61. 12-methyl-3-oxo-tetra-decanoyl-ACPNADP+ oxidoreductase
   12-methyl-3-oxo-tetra-decanoyl-ACP + H+ + NADPH <=> 12-methyl-3-hydroxy-tetra-decanoyl-ACP + NADP+  (cytosol)
   Genes: 909954.6.peg.1381

62. 12-methyl-3-hydroxy-tetra-decanoyl-ACP hydro-lyase
   12-methyl-3-hydroxy-tetra-decanoyl-ACP => 12-methyl-trans-tetra-dec-2-enoyl-ACP + H2O  (cytosol)

63. 12-methyl-trans-tetra-dec-2-enoyl-ACPNAD+ oxidoreductase (A-specific)
   12-methyl-trans-tetra-dec-2-enoyl-ACP + H+ + NADH => 12-methyl-tetra-decanoyl-ACP + NAD+  (cytosol)

64. 12-methyl-tetra-decanoyl-ACPmalonyl-[acyl-carrier-protein] C-acyltransferase (decarboxylating)
   12-methyl-tetra-decanoyl-ACP + H+ + Malonyl-[acyl-carrier protein] => 14-methyl-3-oxo-hexa-decanoyl-ACP + acyl carrier protein + CO2  (cytosol)

65. 14-methyl-3-oxo-hexa-decanoyl-ACPNADP+ oxidoreductase
   14-methyl-3-oxo-hexa-decanoyl-ACP + H+ + NADPH <=> 14-methyl-3-hydroxy-hexa-decanoyl-ACP + NADP+  (cytosol)
   Genes: 909954.6.peg.1381

66. 14-methyl-3-hydroxy-hexa-decanoyl-ACP hydro-lyase
   14-methyl-3-hydroxy-hexa-decanoyl-ACP => 14-methyl-trans-hexa-dec-2-enoyl-ACP + H2O  (cytosol)

67. 14-methyl-trans-hexa-dec-2-enoyl-ACPNAD+ oxidoreductase (A-specific)
   14-methyl-trans-hexa-dec-2-enoyl-ACP + H+ + NADH => 14-methyl-hexa-decanoyl-ACP + NAD+  (cytosol)

68. beta-ketoacyl-ACP synthase, EC 2.3.1.-, 2.3.1.179, 2.3.1.180
   Acetyl-ACP + H+ + Malonyl-[acyl-carrier protein] => acyl carrier protein + Acetoacetyl-ACP + CO2  (cytosol)

69. 3-oxoacyl-[acyl-carrier-protein] reductase (n-C4:0), EC 1.1.1.100
   Acetoacetyl-ACP + H+ + NADPH <=> (3R)-3-Hydroxyacyl-[acyl-carrier protein] + NADP+  (cytosol)
   Genes: 909954.6.peg.1381

70. 3-hydroxyacyl-[acyl-carrier-protein] dehydratase (n-C4:0), EC 4.2.1.58
   (3R)-3-Hydroxyacyl-[acyl-carrier protein] => But-2-enoyl-[acyl-carrier protein] + H2O  (cytosol)

71. enoyl-[acyl-carrier-protein] reductase (NADH) (n-C4:0), EC 2.3.1.-
   But-2-enoyl-[acyl-carrier protein] + H+ + NADH => Butyryl-ACP (n-C4:0ACP) + NAD+  (cytosol)

72. 3-oxoacyl-[acyl-carrier-protein] synthase (n-C6:0), EC 2.3.1.86
   Butyryl-ACP (n-C4:0ACP) + H+ + Malonyl-[acyl-carrier protein] => 3-Oxohexanoyl-[acyl-carrier protein] + acyl carrier protein + CO2  (cytosol)

73. 3-oxoacyl-[acyl-carrier-protein] reductase (n-C6:0), EC 1.1.1.100, 2.3.1.-, 2.3.1.85
   3-Oxohexanoyl-[acyl-carrier protein] + H+ + NADPH <=> (R)-3-Hydroxyhexanoyl-[acyl-carrier protein] + NADP+  (cytosol)
   Genes: 909954.6.peg.1381

74. 3-hydroxyacyl-[acyl-carrier-protein] dehydratase (n-C6:0), EC 2.3.1.-, 2.3.1.85, 2.3.1.86
   (R)-3-Hydroxyhexanoyl-[acyl-carrier protein] => H2O + trans-Hex-2-enoyl-[acyl-carrier protein]  (cytosol)

75. enoyl-[acyl-carrier-protein] reductase (NADH) (n-C6:0), EC 2.3.1.-
   H+ + NADH + trans-Hex-2-enoyl-[acyl-carrier protein] => Hexanoyl-ACP (n-C6:0ACP) + NAD+  (cytosol)

76. 3-oxoacyl-[acyl-carrier-protein] synthase (n-C8:0), EC 2.3.1.86
   H+ + Hexanoyl-ACP (n-C6:0ACP) + Malonyl-[acyl-carrier protein] => 3-Oxooctanoyl-[acyl-carrier protein] + acyl carrier protein + CO2  (cytosol)

77. 3-oxoacyl-[acyl-carrier-protein] reductase (n-C8:0), EC 1.1.1.100, 2.3.1.-, 2.3.1.85
   3-Oxooctanoyl-[acyl-carrier protein] + H+ + NADPH <=> (R)-3-Hydroxyoctanoyl-[acyl-carrier protein] + NADP+  (cytosol)
   Genes: 909954.6.peg.1381

78. 3-hydroxyacyl-[acyl-carrier-protein] dehydratase (n-C8:0), EC 2.3.1.-, 2.3.1.85, 2.3.1.86
   (R)-3-Hydroxyoctanoyl-[acyl-carrier protein] => H2O + trans-Oct-2-enoyl-[acyl-carrier protein]  (cytosol)

79. enoyl-[acyl-carrier-protein] reductase (NADH) (n-C8:0), EC 2.3.1.-
   H+ + NADH + trans-Oct-2-enoyl-[acyl-carrier protein] => NAD+ + Octanoyl-ACP (n-C8:0ACP)  (cytosol)

80. 3-oxoacyl-[acyl-carrier-protein] synthase (n-C10:0), EC 2.3.1.86
   H+ + Malonyl-[acyl-carrier protein] + Octanoyl-ACP (n-C8:0ACP) => 3-Oxodecanoyl-[acyl-carrier protein] + acyl carrier protein + CO2  (cytosol)

81. 3-oxoacyl-[acyl-carrier-protein] reductase (n-C10:0), EC 1.1.1.100, 2.3.1.-, 2.3.1.85
   3-Oxodecanoyl-[acyl-carrier protein] + H+ + NADPH <=> (R)-3-Hydroxydecanoyl-[acyl-carrier protein] + NADP+  (cytosol)
   Genes: 909954.6.peg.1381

82. 3-hydroxyacyl-[acyl-carrier-protein] dehydratase (n-C10:0), EC 2.3.1.-, 2.3.1.85, 2.3.1.86
   (R)-3-Hydroxydecanoyl-[acyl-carrier protein] => H2O + trans-Dec-2-enoyl-[acyl-carrier protein]  (cytosol)

83. enoyl-[acyl-carrier-protein] reductase (NADH) (n-C10:0), EC 2.3.1.-
   H+ + NADH + trans-Dec-2-enoyl-[acyl-carrier protein] => Decanoyl-ACP (n-C10:0ACP) + NAD+  (cytosol)

84. 3-oxoacyl-[acyl-carrier-protein] synthase (n-C12:0), EC 2.3.1.86
   Decanoyl-ACP (n-C10:0ACP) + H+ + Malonyl-[acyl-carrier protein] => 3-Oxododecanoyl-[acyl-carrier protein] + acyl carrier protein + CO2  (cytosol)

85. 3-oxoacyl-[acyl-carrier-protein] reductase (n-C12:0), EC 1.1.1.100, 2.3.1.-, 2.3.1.85
   3-Oxododecanoyl-[acyl-carrier protein] + H+ + NADPH <=> (R)-3-Hydroxydodecanoyl-[acyl-carrier protein] + NADP+  (cytosol)
   Genes: 909954.6.peg.1381

86. 3-hydroxyacyl-[acyl-carrier-protein] dehydratase (n-C12:0), EC 2.3.1.-, 2.3.1.85, 2.3.1.86
   (R)-3-Hydroxydodecanoyl-[acyl-carrier protein] => H2O + trans-Dodec-2-enoyl-[acyl-carrier protein]  (cytosol)

87. enoyl-[acyl-carrier-protein] reductase (NADH) (n-C12:0), EC 2.3.1.-
   H+ + NADH + trans-Dodec-2-enoyl-[acyl-carrier protein] => Dodecanoyl-ACP (n-C12:0ACP) + NAD+  (cytosol)